AGORA2 Acinetobacter pittii CIP 70 29: Glyoxylate and dicarboxylate metabolism
Organism: Acinetobacter pittii CIP 70 29
17 reactions and 29 genes.

reaction | equation | compartment | EC | gene rule | PMID
EMGL: 3-Ethylmalate glyoxylate-lyase (CoA-butanoylating) | 3-Ethylmalate + CoA + H+ <-> Butanoyl-CoA + glyoxylate + H2O | cytosol | - | WP_002120400.1 | -
GLXO1: Glyoxylate Oxidase | glyoxylate + H2O + NAD+ -> 2 H+ + NADH + oxalate(2-) | cytosol | - | F928_RS16305 or F928_RS15010 or WP_002119354.1 or F928_RS16105 or F928_RS08350 or F928_RS11985 or F928_RS06715 | -
GLXS: Glyoxylate synthase, reversible | CoA + H+ + L-malate <-> Acetyl-CoA + glyoxylate + H2O | cytosol | 2.3.3.9 | 1217672.3.277_45.peg | -
GLYCLTDx: Glycolate dehydrogenase (NAD) | glyoxylate + H+ + NADH -> glycolate + NAD+ | cytosol | 1.1.1.26 | (F928_RS07650 and F928_RS07650) or F928_RS07650 | -
GLYCLTDy: Glycolate Dehydrogenase (NADP) | glyoxylate + H+ + NADPH -> glycolate + NADP+ | cytosol | 1.1.1.79 | F928_RS07650 and F928_RS07650 | -
FORAMD: formamidase | Formamide + H2O -> Formate + Ammonium | cytosol | 3.5.1.49 | - | -
FDH: Formate Dehydrogenase | Formate + NAD+ -> CO2 + NADH | cytosol | 1.2.1.2 | F928_RS05970 or F928_RS05975 | -
GCALDL: Glycoaldehyde:CO2 ligase | CO2 + glycolaldehyde -> H+ + 3-hydroxypyruvate | cytosol | 4.1.1.40 | F928_RS07195 or WP_002118157.1 or F928_RS14990 or WP_000064100.1 or F928_RS09480 or WP_004701356.1 | -
HPYRI: hydroxypyruvate isomerase | 3-hydroxypyruvate <-> 2-Hydroxy-3-oxopropanoate | cytosol | 5.3.1.22 | F928_RS18945 | -
TRSAR: tartronate semialdehyde reductase irreversible | 2-Hydroxy-3-oxopropanoate + H+ + NADH -> D-glycerate + NAD+ | cytosol | - | (F928_RS18940 or WP_002117186.1) or (F928_RS18940 or WP_002117186.1) | -
TRSARry: tartronate semialdehyde reductase, NADP | 2-Hydroxy-3-oxopropanoate + H+ + NADPH <-> D-glycerate + NADP+ | cytosol | 1.1.1.60 | (F928_RS18940 or WP_002117186.1) or (F928_RS18940 or WP_002117186.1) | -
GLFRDO: glu-L[c]:ferredoxin oxidoreductase (transaminating) | Oxidized ferredoxin + 2 L-glutamate <-> 2-Oxoglutarate + Reduced ferredoxin + L-glutamine | cytosol | 1.4.7.1 | 1217672.3.2745_5.peg | -
PGLYCP: Phosphoglycolate Phosphatase | 2-phosphonatoglycolate(3-) + H2O -> glycolate + phosphate | cytosol | 3.1.3.18 | WP_002120707.1 or F928_RS11290 or F928_RS20475 | -
TARCGLYLi: (R,R)-tartrate carboxy-lyase (D-glycerate-forming), irreversible | H+ + L-tartrate -> CO2 + D-glycerate | cytosol | - | F928_RS11420 and F928_RS11420 | -
TARTD: L(+)-tartrate dehydratase | L-tartrate -> H2O + Oxaloacetate | cytosol | 4.2.1.32 | F928_RS16140 or F928_RS16135 | -
TARTRDH: tartrate dehydrogenase | NAD+ + L-tartrate <-> H+ + NADH + Oxaloglycolate | cytosol | 1.1.1.93 | (F928_RS11420 and F928_RS11420) or (WP_005075283.1 or F928_RS11420) | -
TARTRDH2: meso-Tartaric acid:NAD+ oxidoreductase | NAD+ + meso-Tartrate <-> H+ + NADH + Oxaloglycolate | cytosol | 1.1.1.93 | (F928_RS11420 and F928_RS11420) or (F928_RS11420 or WP_005075283.1) | -